One subsystem of Gut microbiome atlas model msp_1244, a genome-scale metabolic model of Collinsella aerofaciens (metagenomic species pangenome msp_1244): 3 reactions.
The model file names no subsystems; reactions are grouped by the subsystem or pathway that their identifiers have in BiGG, VMH, KEGG or MetaCyc, so a group may be only a fragment of its pathway.

reaction | equation | compartment | EC | gene rule | PMID
phenylacrylic acid decarboxylase | H+ + 4-Coumarate → CO2 + 4-Vinylphenol | cytosol | 4.1.1.- | - | -
rxn02415 | H+ + Caffeate → CO2 + 3,4-Dihydroxystyrene | cytosol | 4.1.1.- | - | -
beta-D-Glucosyl-2-coumarinate glucohydrolase | H2O + beta-D-Glucosyl-2-coumarinate → D-Glucose + 2-Coumarinate | cytosol | 3.2.1.21 | - | -

Subsystem: Phenylpropanoid biosynthesis